Pathway: Citrate cycle (TCA cycle) - Methylosinus sp. 3S-1
KEGG pathway myss00020
Organism: Methylosinus sp. 3S-1 (Prokaryotes > Bacteria > Alphaproteobacteria > Methylosinus)
Genes are placed on KEGG's reference pathway by orthology. The organism may not use every step.
Only part of this genome's gene assignments is listed here.
Class: Metabolism > Carbohydrate metabolism

Citrate cycle, second carbon oxidation, 2-oxoglutarate => oxaloacetate (module M00011, complete in this genome):
1. 2-Oxoglutarate + Enzyme N6-(lipoyl)lysine => [Dihydrolipoyllysine-residue succinyltransferase] S-succinyldihydrolipoyllysine. Reaction R00621 then R03316 or R01700.
2. [Dihydrolipoyllysine-residue succinyltransferase] S-succinyldihydrolipoyllysine <=> Succinyl-CoA + Enzyme N6-(dihydrolipoyl)lysine. Succinyl-CoA + Enzyme N6-(dihydrolipoyl)lysine <=> CoA + [Dihydrolipoyllysine-residue succinyltransferase] S-succinyldihydrolipoyllysine (R02570, EC 2.3.1.61). Catalysed by 2-oxoglutarate dehydrogenase E2 component (dihydrolipoamide succinyltransferase): odhB (Ms3S1_32270).
3. Enzyme N6-(dihydrolipoyl)lysine <=> Enzyme N6-(lipoyl)lysine. Enzyme N6-(dihydrolipoyl)lysine + NAD+ <=> Enzyme N6-(lipoyl)lysine + NADH + H+ (R07618, EC 1.8.1.4). Catalysed by dihydrolipoyl dehydrogenase: lpdA_1 (Ms3S1_13670), lpdA_2 (Ms3S1_23900).
4. Succinyl-CoA <=> Succinate. ATP + Succinate + CoA <=> ADP + Orthophosphate + Succinyl-CoA (R00405, EC 6.2.1.5). Catalysed by succinyl-CoA synthetase alpha subunit: sucD_2 (Ms3S1_32250); succinyl-CoA synthetase beta subunit: sucC (Ms3S1_37400).
5. Succinate <=> Fumarate. Reaction R02164.
6. Fumarate <=> (S)-Malate. (S)-Malate <=> Fumarate + H2O (R01082, EC 4.2.1.2). Catalysed by fumarate hydratase, class II: fumC (Ms3S1_26150).
7. (S)-Malate => Oxaloacetate. Reaction R00342 or R00361.

Modules complete in this genome:
Citrate cycle, second carbon oxidation, 2-oxoglutarate => oxaloacetate (M00011)
